Starch and sucrose metabolism in Burkholderia gladioli
Subsystem of Burkholderia.gladioli_18_model (LanCong07/maize), a genome-scale metabolic model of Burkholderia gladioli. It holds 5 reactions and 2 genes.
The model file names no subsystems; reactions are grouped by the subsystem or pathway that their identifiers have in BiGG, VMH, KEGG or MetaCyc, so a group may be only a fragment of its pathway.

reaction | equation | compartment | EC | gene rule | PMID
RXN-12960 | ATP + Maltose ⇌ ADP + H+ + Alpha-maltose 1-phosphate | cytosol | - | bin1_SPAdes_re_assembly_contigs_fa_104 | -
Maltosyltransferase  4 units specific | 2 Alpha-maltose 1-phosphate → Glycogen 4 units linear glucan + 2 Phosphate | cytosol | - | - | -
1 4 alpha glucan branching enzyme  glyg4n   bglyg4n | Glycogen 4 units linear glucan → Branching glycogen 4 units | cytosol | - | - | -
Glycogen debranching enzyme  bglyg4n   glyg4n | Branching glycogen 4 units → Glycogen 4 units linear glucan | cytosol | - | bin1_SPAdes_re_assembly_contigs_fa_136 | -
Isoamylase | Branching glycogen 4 units + H2O → Maltotetraose | cytosol | - | bin1_SPAdes_re_assembly_contigs_fa_136 | -